Purine synthesis in Staphylococcus intermedius
Subsystem of Staphylococcus_intermedius_ATCC_27335 (opencobra/cobratoolbox), a genome-scale metabolic model of Staphylococcus intermedius. It holds 10 reactions and 8 genes.

1. adenylsuccinate lyase, EC 4.3.2.2
   N6-(1,2-Dicarboxyethyl)-AMP <=> AMP + Fumarate  (cytosol)
   Genes: g.31991.CDS.611 or g.31991.CDS.611

2. adenylosuccinate lyase, EC 4.3.2.2
   (S)-2-[5-Amino-1-(5-phospho-D-ribosyl)imidazole-4-carboxamido]succinate <=> 5-Amino-1-(5-Phospho-D-ribosyl)imidazole-4-carboxamide + Fumarate  (cytosol)
   Genes: g.31991.CDS.611 or g.31991.CDS.611

3. Phosphoribosylaminoimidazolecarboxamide Formyltransferase, EC 2.1.2.3
   10-Formyltetrahydrofolate + 5-Amino-1-(5-Phospho-D-ribosyl)imidazole-4-carboxamide <=> 5-Formamido-1-(5-phospho-D-ribosyl)imidazole-4-carboxamide + 5,6,7,8-Tetrahydrofolate  (cytosol)
   Genes: g.31991.CDS.49 and g.31991.CDS.49

4. IMP Cyclohydrolase, EC 2.1.2.3, 3.5.4.10
   Water + IMP <=> 5-Formamido-1-(5-phospho-D-ribosyl)imidazole-4-carboxamide  (cytosol)
   Genes: g.31991.CDS.49 and g.31991.CDS.49

5. Glutamine Phosphoribosyldiphosphate Amidotransferase, EC 2.4.2.14
   L-glutamine + Water + 5-Phospho-alpha-D-ribose 1-diphosphate => L-glutamate(1-) + Diphosphate + 5-Phospho-beta-D-ribosylamine  (cytosol)
   Genes: g.31991.CDS.452

6. phosphoribosylglycinamide synthetase
   ATP + Glycine + 5-Phospho-beta-D-ribosylamine => ADP + N1-(5-Phospho-D-ribosyl)glycinamide + proton + hydrogenphosphate  (cytosol)
   Genes: g.31991.CDS.40

7. phosphoribosylglycinamide formyltransferase, irreversible
   10-Formyltetrahydrofolate + N1-(5-Phospho-D-ribosyl)glycinamide => N2-Formyl-N1-(5-phospho-D-ribosyl)glycinamide + proton + 5,6,7,8-Tetrahydrofolate  (cytosol)
   Genes: g.31991.CDS.737 or g.31991.CDS.737

8. Phosphoribosylformylglycinamidine Synthase, EC 6.3.5.3
   ATP + N2-Formyl-N1-(5-phospho-D-ribosyl)glycinamide + L-glutamine + Water => ADP + 2-(Formamido)-N1-(5-phospho-D-ribosyl)acetamidine + L-glutamate(1-) + proton + hydrogenphosphate  (cytosol)
   Genes: unknown gene and g.31991.CDS.804 and g.31991.CDS.804

9. phosphoribosylaminoimidazole synthase, EC 6.3.3.1
   ATP + 2-(Formamido)-N1-(5-phospho-D-ribosyl)acetamidine => ADP + 5-amino-1-(5-phospho-D-ribosyl)imidazole + 2 proton + hydrogenphosphate  (cytosol)
   Genes: g.31991.CDS.334 or g.31991.CDS.334

10. phosphoribosylaminoimidazolesuccinocarboxamide synthase, EC 6.3.2.6
   5-amino-1-(5-phospho-D-ribosyl)imidazole-4-carboxylate + L-aspartate(1-) + ATP => (S)-2-[5-Amino-1-(5-phospho-D-ribosyl)imidazole-4-carboxamido]succinate + ADP + proton + hydrogenphosphate  (cytosol)
   Genes: g.31991.CDS.929 or g.31991.CDS.334